ecoli (jotech/gapseq): pyruvate fermentation to acetate II
Organism: an organism or community that the file does not name
4 reactions and 8 genes.

- Pyruvate + NAD + CoA -> CO2 + NADH + Acetyl-CoA in the cytosol. pyruvate:NAD+ 2-oxidoreductase (CoA-acetylating) (EC 1.2.1.104), encoded by NP_414656.1.
- Phosphate + Acetyl-CoA <-> CoA + Acetylphosphate in the cytosol. acetyl-CoA:phosphate acetyltransferase (EC 2.3.1.8), encoded by NP_416800.1 or NP_416953.1.
- ATP + Acetate <-> ADP + Acetylphosphate in the cytosol. ATP:acetate phosphotransferase (EC 2.7.2.1), encoded by NP_416363.1 or NP_416799.1 or NP_416955.1 or NP_416956.1 or NP_417585.2.
- ATP + Propionate <-> ADP + Propionyl phosphate in the cytosol. ATP:propanoate phosphotransferase (EC 2.7.2.15, 2.7.2.1), encoded by NP_416363.1 or NP_416799.1 or NP_416955.1 or NP_416956.1 or NP_417585.2.